Cardiolipin Biosynthesis CL(a-13:0/a-13:0/i-24:0/a-13:0) (SMP0043950, PW044854)

Organism: Homo sapiens
Category: Metabolite Pathway / Disease

Description
Cardiolipin (CL) is an important component of the inner mitochondrial membrane where it constitutes about 20% of the total lipid composition. It is essential for the optimal function of numerous enzymes that are involved in mitochondrial energy metabolism. (Wikipedia) Cardiolipin biosynthesis occurs mainly in the mitochondria, but there also exists an alternative synthesis route for CDP-diacylglycerol that takes place in the endoplasmic reticulum. This second route may supplement this pathway. All membrane-localized enzymes are coloured dark green in the image. First, dihydroxyacetone phosphate (or glycerone phosphate) from glycolysis is used by the cytosolic enzyme glycerol-3-phosphate dehydrogenase [NAD(+)] to synthesize sn-glycerol 3-phosphate. Second, the mitochondrial outer membrane enzyme glycerol-3-phosphate acyltransferase esterifies an acyl-group to the sn-1 position of sn-glycerol 3-phosphate to form 1-acyl-sn-glycerol 3-phosphate (lysophosphatidic acid or LPA). Third, the enzyme 1-acyl-sn-glycerol-3-phosphate acyltransferase converts LPA into phosphatidic acid (PA or 1,2-diacyl-sn-glycerol 3-phosphate) by esterifying an acyl-group to the sn-2 position of the glycerol backbone. PA is then transferred to the inner mitochondrial membrane to continue cardiolipin synthesis. Fourth, magnesium-dependent phosphatidate cytidylyltransferase catalyzes the conversion of PA into CDP-diacylglycerol. Fifth, CDP-diacylglycerol--glycerol-3-phosphate 3-phosphatidyltransferase synthesizes phosphatidylglycerophosphate (PGP). Sixth, phosphatidylglycerophosphatase and protein-tyrosine phosphatase dephosphorylates PGP to form phosphatidylglycerol (PG). Last, cardiolipin synthase catalyzes the synthesis of cardiolipin by transferring a phosphatidyl group from a second CDP-diacylglycerol to PG. It requires a divalent metal cation cofactor. Newly synthesized cardiolipins undergo remodeling, a process carried out by the enzyme tafazzin. A mutated tafazzin gene disrupts this post-synthetic remodeling and causes Barth syndrome (BTHS), an X-linked human disease (PMID: 16973164). BTHS patients seem to lack acyl specificity and consequently, many potential cardiolipin species can exist (PMID: 16226238).

Proteins
Phosphatidate cytidylyltransferase 2 (CDS2, O95674); Cardiolipin synthase (CRLS1, Q9UJA2); CDP-diacylglycerol--glycerol-3-phosphate 3-phosphatidyltransferase, mitochondrial (PGS1, Q32NB8); Glycerol-3-phosphate acyltransferase 1, mitochondrial (GPAM, Q9HCL2); Glycerol-3-phosphate dehydrogenase [NAD(+)], cytoplasmic (GPD1, P21695); Phosphatidylglycerophosphatase and protein-tyrosine phosphatase 1 (PTPMT1, Q8WUK0); 1-acyl-sn-glycerol-3-phosphate acyltransferase epsilon (AGPAT5, Q9NUQ2)

Metabolites
Anteisotridecanoyl-CoA; CDP-DG(a-13:0/a-13:0); CDP-DG(i-24:0/a-13:0); CL(a-13:0/a-13:0/i-24:0/a-13:0); Coenzyme A; Cytidine monophosphate; Cytidine triphosphate; Dihydroxyacetone phosphate; Glycerol 3-phosphate; Hydrogen Ion; LPA(a-13:0/0:0); NAD; NADH; PA(a-13:0/a-13:0); PG(a-13:0/a-13:0); PGP(a-13:0/a-13:0); Phosphate; Pyrophosphate; Water

Reactions and transport
1. NADH + Dihydroxyacetone phosphate + Hydrogen Ion => NAD + Glycerol 3-phosphate; catalysed by Glycerol-3-phosphate dehydrogenase [NAD(+)], cytoplasmic (GPD1)
2. Anteisotridecanoyl-CoA + Glycerol 3-phosphate => Coenzyme A + LPA(a-13:0/0:0); catalysed by Glycerol-3-phosphate acyltransferase 1, mitochondrial (GPAM)
3. Anteisotridecanoyl-CoA + LPA(a-13:0/0:0) => Coenzyme A + PA(a-13:0/a-13:0); catalysed by 1-acyl-sn-glycerol-3-phosphate acyltransferase epsilon (AGPAT5)
4. Cytidine triphosphate + PA(a-13:0/a-13:0) => CDP-DG(a-13:0/a-13:0) + Pyrophosphate; catalysed by Phosphatidate cytidylyltransferase 2 (CDS2); EC 2.7.7.41
5. CDP-DG(a-13:0/a-13:0) + Glycerol 3-phosphate => Cytidine monophosphate + PGP(a-13:0/a-13:0); catalysed by CDP-diacylglycerol--glycerol-3-phosphate 3-phosphatidyltransferase, mitochondrial (PGS1); EC 2.7.8.5
6. Water + PGP(a-13:0/a-13:0) => Phosphate + PG(a-13:0/a-13:0); catalysed by Phosphatidylglycerophosphatase and protein-tyrosine phosphatase 1 (PTPMT1)
7. CDP-DG(i-24:0/a-13:0) + PG(a-13:0/a-13:0) => Cytidine monophosphate + CL(a-13:0/a-13:0/i-24:0/a-13:0); catalysed by Cardiolipin synthase (CRLS1)

Linked pathways
Glycolysis via Dihydroxyacetone phosphate

References
PMID 16678169, PMID 21173190, PMID 22409430, PMID 18238778, PMID 16460752, PMID 24549054, PMID 7772607, PMID 14702039, PMID 17974005